One subsystem of Path2Models BMID000000142024, a genome-scale metabolic model of Helicobacter pylori (strain P12): 11 reactions and 7 genes.
The model assigns no subsystems; reactions are grouped by the KEGG pathway of their KEGG reaction, so a group may be only a fragment of its pathway. Arrows are two-way because the pipeline did not curate directions.

1. 4-hydroxy-3-polyprenylbenzoate carboxy-lyase, EC 4.1.1.-
   H(+) + 4-Hydroxy-3-polyprenylbenzoate <-> CO(2) + 2-Polyprenylphenol  (intracellular)
   Genes: HPP12_1024 or HPP12_1454

2. 3-octaprenyl-4-hydroxybenzoate carboxy-lyase, EC 4.1.1.-
   H(+) + 4-hydroxy-3-octaprenylbenzoate <-> CO(2) + 2-octaprenylphenol  (intracellular)
   Genes: HPP12_1024 or HPP12_1454 or MetaCyc_GJ8D_1052_MONOMER or MetaCyc_GJ8D_1497_MONOMER

3. R04987, EC 1.14.13.-
   3-(all-trans-octaprenyl)benzene-1,2-diol + H2O + NADP(+) <-> H(+) + 2-octaprenylphenol + dioxygen + NADPH  (intracellular)

4. R06859, EC 2.1.1.163
   H(+) + Phylloquinone + S-adenosyl-L-homocysteine <-> S-adenosyl-L-methionine + demethylphylloquinone  (intracellular)
   Genes: HPP12_1461

5. S-adenosyl-L-methione:demethylmenaquinone methyltransferase, EC 2.1.1.163
   H(+) + S-adenosyl-L-homocysteine + Menaquinone <-> S-adenosyl-L-methionine + 2-Demethylmenaquinone  (intracellular)
   Genes: HPP12_1461

6. R08774, EC 2.1.1.201
   S-adenosyl-L-homocysteine + 2-Polyprenyl-3-methyl-6-methoxy-1,4-benzoquinone <-> S-adenosyl-L-methionine + 2-Polyprenyl-6-methoxy-1,4-benzoquinone  (intracellular)
   Genes: HPP12_1461

7. methyltransferase, EC 2.1.1.163, 2.1.1.201
   H(+) + S-adenosyl-L-homocysteine + 2-Octaprenyl-3-methyl-6-methoxy-1,4-benzoquinone <-> S-adenosyl-L-methionine + 6-methoxy-2-octaprenyl-1,4-benzoquinone  (intracellular)
   Genes: HPP12_1461

8. S-adenosyl-L-methionine:3-(all-trans-octaprenyl)benzene-1,2-diol 2-O-methyltransferase, EC 2.1.1.222, 2.1.1.64
   H(+) + 2-methoxy-6-(all-trans-octaprenyl)phenol + S-adenosyl-L-homocysteine <-> S-adenosyl-L-methionine + 3-(all-trans-octaprenyl)benzene-1,2-diol  (intracellular)

9. L-tyrosine:2-oxoglutarate aminotransferase, EC 2.6.1.1, 2.6.1.5, 2.6.1.57, 2.6.1.9
   2-oxoglutarate + L-tyrosine zwitterion <-> 3-(4-hydroxyphenyl)pyruvate + L-glutamate  (intracellular)
   Genes: HPP12_0685

10. Polyisopentenylpyrolinate:4-hydroxybenzoate nonaprenyltransferase, EC 2.5.1.-, 2.5.1.39
   H(+) + diphosphate(3-) + 4-Hydroxy-3-polyprenylbenzoate <-> 4-hydroxybenzoate + all-trans-Polyprenyl diphosphate  (intracellular)
   Genes: HPP12_1359

11. all-trans-octaprenyl-diphosphate:4-hydroxybenzoate 3-octaprenyltransferase, EC 2.5.1.-, 2.5.1.39
   4-hydroxybenzoate + all-trans-Octaprenyl diphosphate <-> diphosphate(3-) + 4-hydroxy-3-octaprenylbenzoate  (intracellular)
   Genes: HPP12_1359

Genes: HPP12_1024, HPP12_1454, MetaCyc_GJ8D_1052_MONOMER, MetaCyc_GJ8D_1497_MONOMER, HPP12_1359, HPP12_1461, HPP12_0685

Subsystem: Ubiquinone and other terpenoid-quinone biosynthesis